One subsystem of AGORA2 Salmonella enterica subsp enterica serovar Paratyphi C strain, a genome-scale metabolic model of Salmonella enterica subsp enterica serovar Paratyphi C strain, version 2.01: 13 reactions and 22 genes.

1. Alanyl Aminopeptidase (Cys-Gly), EC 3.4.11.1, 3.4.11.2, 3.4.11.23, 3.4.13.-, 3.4.13.18
   L-cysteinylglycine + Water → L-cysteine + Glycine  (cytosol)
   Genes: (SPC_RS01095 or WP_001018214.1) or SPC_RS22970 or SPC_RS13425 or SPC_RS01610 or SPC_RS04180 or (WP_000133541.1 or SPC_RS05525) or SPC_RS04180

2. Gamma-Glutamylcysteine Synthetase, EC 6.3.2.2
   ATP + L-cysteine + L-glutamate → ADP + gamma-L-Glutamyl-L-cysteine + proton + hydrogenphosphate  (cytosol)
   Genes: SPC_RS14270 or WP_000611818.1 or WP_001196915.1

3. Glutathione Synthetase, EC 6.3.2.3
   ATP + gamma-L-Glutamyl-L-cysteine + Glycine → ADP + Reduced glutathione + proton + hydrogenphosphate  (cytosol)
   Genes: SPC_RS15715

4. Glutathione: 15-HPETE oxidoreductase
   15(S)-HPETE(1-) + 2 Reduced glutathione ⇌ Oxidized glutathione + Water + (15S)-15-Hydroxy-5,8,11-cis-13-trans-eicosatetraenoate  (cytosol)
   Genes: SPC_RS11915 or WP_001181565.1

5. glutathione disulfide reductase, EC 1.8.1.7
   2 Reduced glutathione + Nicotinamide adenine dinucleotide phosphate ⇌ Oxidized glutathione + proton + Nicotinamide adenine dinucleotide phosphate - reduced  (cytosol)
   Genes: SPC_RS18220

6. Glutathione Peroxidase, EC 1.11.1.9
   2 Reduced glutathione + Hydrogen peroxide → Oxidized glutathione + 2 Water  (cytosol)
   Genes: (WP_001181565.1 or SPC_RS11915) or (SPC_RS11915 or WP_001181565.1)

7. Glutathione:poly(4-glutamyl-cysteinyl)glycine 4-glutamylcysteinyltransferase
   (gamma-Glutamylcysteine)n-glycine + Reduced glutathione ⇌ [Glu(-Cys)]n+1-Gly + Glycine  (cytosol)
   Genes: WP_000805106.1

8. (5-L-Glutamyl)-L-Amino-Acid 5-Glutamyltransferase (Cyclizing), EC 2.3.2.4
   gamma-L-Glutamyl-L-cysteine → 5-oxoprolinate + L-cysteine  (cytosol)
   Genes: WP_001219167.1

9. 5-Oxoproline Amidohydrolase (ATP-Hydrolysing) (Ir), EC 3.5.2.9
   5-oxoprolinate + ATP + 2 Water → ADP + L-glutamate + proton + hydrogenphosphate  (cytosol)
   Genes: SPC_RS15630 or WP_000105550.1

10. (5-Glutamyl)-peptide:amino-acid 5-glutamyltransferase, EC 2.3.2.2
   L-3-Cyanoalanine + L-glutamate + proton ⇌ gamma-Glutamyl-beta-cyanoalanine + Water  (cytosol)
   Genes: SPC_RS17985

11. (5-Glutamyl)-peptide:amino-acid 5-glutamyltransferase, EC 2.3.2.2
   L-3-Cyanoalanine + L-glutamate + 2 proton → gamma-Glutamyl-3-aminopropiononitrile + Carbon dioxide + Water  (cytosol)
   Genes: SPC_RS17985

12. Gamma-glutamyltransferase, EC 2.3.2.2
   L-cysteinylglycine + L-glutamate → Reduced glutathione + Water  (cytosol)
   Genes: SPC_RS17985

13. trypanothione:hydroperoxide oxidoreductase
   N1,N8-Bis(glutathionyl)spermidine + Hydroperoxide ⇌ Water + ROH + Trypanothione disulfide  (cytosol)
   Genes: WP_001068686.1 or WP_000152297.1

Genes: SPC_RS17985, SPC_RS01095, WP_001018214.1, SPC_RS22970, SPC_RS13425, SPC_RS01610, SPC_RS04180, WP_000133541.1, SPC_RS05525, SPC_RS14270, WP_000611818.1, WP_001196915.1, SPC_RS11915, WP_001181565.1, SPC_RS18220, SPC_RS15715, SPC_RS15630, WP_000105550.1, WP_000805106.1, WP_001068686.1, WP_000152297.1, WP_001219167.1

Subsystem: Glutathione metabolism